# Starch and sucrose metabolism - Pseudomonas sp. Stari2
KEGG pathway psdt00500
Organism: Pseudomonas sp. Stari2 (Prokaryotes > Bacteria > other Gammaproteobacteria > Pseudomonas)
Derived from the reference map by orthology, which does not show that the pathway is active here.
Class: Metabolism > Carbohydrate metabolism

[Trehalose biosynthesis, D-glucose-1P => trehalose (module M00565, partly present)]
1) D-Glucose 1-phosphate => ADP-glucose. Reaction R00948. No gene is listed for this step.
2) ADP-glucose => Amylose. ADP-glucose + Amylose <=> ADP + Amylose (R02421, EC 2.4.1.21). Catalysed by starch synthase: glgA (NH234_16340).
3) Amylose <=> Starch (R02110, EC 2.4.1.18). Catalysed by 1,4-alpha-glucan branching enzyme: glgB (NH234_16405).
4) Starch => Maltodextrin. Starch + n H2O <=> (n+1) Maltodextrin (R11261, EC 3.2.1.68). Catalysed by isoamylase: glgX (NH234_16365).
5) Maltodextrin <=> 1-alpha-D-[(1->4)-alpha-D-Glucosyl](n-1)-alpha-D-glucopyranoside (R01824, EC 5.4.99.15). Catalysed by (1->4)-alpha-D-glucan 1-alpha-D-glucosylmutase: NH234_16355.
6) 1-alpha-D-[(1->4)-alpha-D-Glucosyl](n-1)-alpha-D-glucopyranoside => alpha,alpha-Trehalose. 1-alpha-D-[(1->4)-alpha-D-Glucosyl](n-1)-alpha-D-glucopyranoside + H2O <=> alpha,alpha-Trehalose + Maltodextrin (R11256, EC 3.2.1.141). Catalysed by maltooligosyltrehalose trehalohydrolase: treZ (NH234_16345).

[Glycogen degradation, glycogen => glucose-6P (module M00855, partly present)]
1) Starch => D-Glucose 1-phosphate. Starch + Orthophosphate <=> Amylose + D-Glucose 1-phosphate (R02111, EC 2.4.1.1). Catalysed by glycogen phosphorylase: NH234_02665; 4-alpha-glucanotransferase: malQ (NH234_16350).
2) D-Glucose 1-phosphate <=> D-Glucose 6-phosphate (R08639, EC 5.4.2.2). Catalysed by phosphoglucomutase: pgm (NH234_15590); phosphomannomutase / phosphoglucomutase: NH234_21565.

[Further reactions]
* D-Glucose 1-phosphate => UDP-glucose. UTP + D-Glucose 1-phosphate <=> Diphosphate + UDP-glucose (R00289, EC 2.7.7.9). Catalysed by UTP--glucose-1-phosphate uridylyltransferase: galU (NH234_14395), galU (NH234_20300).
* D-Glucose 1-phosphate => CDP-glucose. CTP + D-Glucose 1-phosphate <=> Diphosphate + CDP-glucose (R00956, EC 2.7.7.33). Catalysed by glucose-1-phosphate cytidylyltransferase: rfbF (NH234_08890).
* D-Glucose => D-Glucose 6-phosphate. ATP + D-Glucose <=> ADP + D-Glucose 6-phosphate (R00299, EC 2.7.1.2). Catalysed by glucokinase: NH234_23100.
* D-Glucose 6-phosphate <=> D-Fructose 6-phosphate (R00771, EC 5.3.1.9). Catalysed by glucose-6-phosphate isomerase: pgi (NH234_25410).
* alpha-Maltose 1-phosphate => Amylose. alpha-Maltose 1-phosphate + Amylose(n) <=> Orthophosphate + Amylose(n+2) (R09994, EC 2.4.99.16). Catalysed by starch synthase (maltosyl-transferring): NH234_16415.
* Cellobiose => D-Glucose. Cellobiose + H2O <=> 2 D-Glucose (R00306, EC 3.2.1.21). Catalysed by beta-glucosidase: bglX (NH234_07530), NH234_15095.
* Cellodextrin => Cellobiose + D-Glucose. Cellodextrin + (n-2) H2O <=> (n-2) D-Glucose + Cellobiose (R02887, EC 3.2.1.21). Catalysed by beta-glucosidase: bglX, NH234_15095.
* Starch <=> Dextrin + Maltose (R02112, EC 3.2.1.1). Catalysed by maltose alpha-D-glucosyltransferase / alpha-amylase: treS (NH234_16410).
* Maltose <=> alpha,alpha-Trehalose (R01557, EC 5.4.99.16). Catalysed by maltose alpha-D-glucosyltransferase / alpha-amylase: treS.
* Maltose => D-Glucose + Amylose. Amylose + n D-Glucose <=> n Maltose (R05196, EC 2.4.1.25). Catalysed by 4-alpha-glucanotransferase: malQ.
* Maltodextrin => Maltose. Maltodextrin + H2O <=> Maltose (R11262, EC 3.2.1.1). Catalysed by maltose alpha-D-glucosyltransferase / alpha-amylase: treS.
* D-Fructose => D-Fructose 6-phosphate. ATP + D-Fructose <=> ADP + D-Fructose 6-phosphate (R00760, EC 2.7.1.4). Catalysed by fructokinase: NH234_15750.
* beta-D-Glucoside => D-Glucose. beta-D-Glucoside + H2O <=> D-Glucose + ROH (R03527, EC 3.2.1.21). Catalysed by beta-glucosidase: bglX, NH234_15095.

[Compounds on the reference map, across all species]
UDP-glucose; D-Glucose; D-Fructose 6-phosphate; Sucrose; D-Glucose 6-phosphate; D-Fructose; D-Glucose 1-phosphate; Cellobiose; Maltose; Isomaltose; Starch; Dextran; GDP-glucose; ADP-glucose; CDP-glucose; beta-D-Glucose 1-phosphate; alpha,alpha'-Trehalose 6-phosphate; Amylose; Dextrin; Cellulose; beta-D-Glucoside; 1,3-beta-D-Glucan; Cyclomaltodextrin; alpha,alpha-Trehalose; alpha-D-Glucose 1,6-bisphosphate; Levanbiose; Cellodextrin; Maltodextrin; Sucrose 6'-phosphate; Maltose 6'-phosphate; (2,1-beta-D-Fructosyl)n; 6-Phospho-beta-D-glucosyl-(1,4)-D-glucose; 3-Ketosucrose; Levan; 1-alpha-D-[(1->4)-alpha-D-Glucosyl](n-1)-alpha-D-glucopyranoside; Sucrose 6-phosphate; alpha-Maltose 1-phosphate

[Related pathways]
* Glycolysis / Gluconeogenesis; Mycolic acid biosynthesis; Amino sugar and nucleotide sugar metabolism
